# Nonribosomal peptide structures - Bacillus sp. Pc3
KEGG pathway bacp01054
Organism: Bacillus sp. Pc3 (Prokaryotes > Bacteria > Bacilli > Bacillus)
Genes are placed on KEGG's reference pathway by orthology. The organism may not use every step.
Only part of this genome's gene assignments is listed here.
Class: Metabolism > Metabolism of terpenoids and polyketides

## Genes
* SB24_07980: surfactin/lichenysin synthetase A [K15654]
* SB24_07975: surfactin/lichenysin synthetase B [K15655]
* SB24_07970: surfactin/lichenysin synthetase C [K15656]
* SB24_00565: iturin family lipopeptide synthetase A [K15661]
* SB24_00570: iturin family lipopeptide synthetase B [K15662]
* SB24_00575: iturin family lipopeptide synthetase C [K15663]
* SB24_00425: plipastatin/fengycin lipopeptide synthetase A [K15664]
* SB24_00430: plipastatin/fengycin lipopeptide synthetase B [K15665]
* SB24_00435: plipastatin/fengycin lipopeptide synthetase C [K15666]
* SB24_00440: plipastatin/fengycin lipopeptide synthetase D [K15667]
* SB24_00445: plipastatin/fengycin lipopeptide synthetase E [K15668]
